One subsystem of AGORA2 Salmonella enterica subsp enterica serovar Typhimurium str 4 74, a genome-scale metabolic model of Salmonella enterica subsp enterica serovar Typhimurium str 4 74, version 2.01: 3 reactions and 1 gene.

1. 3-fluorocyclohexadiene-cis,cis-1,2-diol-1-carboxylate:NAD+oxidoreductase (decarboxylating)
   3-Fluorocyclohexadiene-cis,cis-1,2-diol-1-carboxylate + NAD+ -> 3-Fluorocatechol + CO2 + NADH  (cytosol)
   Genes: WP_000145522.1

2. 4-fluorocyclohexadiene-cis,cis-1,2-diol-1-carboxylate:NAD+oxidoreductase (decarboxylating)
   4-Fluorocyclohexadiene-cis,cis-1,2-diol-1-carboxylate + NAD+ <-> 4-Fluorocatechol + CO2 + NADH  (cytosol)
   Genes: WP_000145522.1

3. 5-Fluorocyclohexadiene-cis,cis-1,2-diol-1-carboxylate:NAD+oxidoreductase (decarboxylating)
   5-Fluorocyclohexadiene-cis,cis-1,2-diol-1-carboxylate + NAD+ <-> 4-Fluorocatechol + CO2 + NADH  (cytosol)
   Genes: WP_000145522.1

Subsystem: Fluorobenzoate degradation